357276.0 (lanl/friendlyNets): Cysteine and methionine metabolism
Organism: Phocaeicola dorei
15 reactions and 18 genes.
The model file names no subsystems; reactions are grouped by the subsystem or pathway that their identifiers have in BiGG, VMH, KEGG or MetaCyc, so a group may be only a fragment of its pathway.

1. acetyl-CoA:L-serine O-acetyltransferase, EC 2.3.1.30
   Acetyl-CoA + L-Serine → CoA + O-Acetyl-L-serine  (cytosol)
   Genes: WP_117682366.1 or WP_259001743.1 or GKD17_RS21985 or WP_227216407.1

2. O3-acetyl-L-serine:hydrogen-sulfide 2-amino-2-carboxyethyltransferase, EC 2.5.1.47, 2.5.1.65
   H2S + O-Acetyl-L-serine → Acetate + L-Cysteine  (cytosol)
   Genes: WP_087339600.1 or WP_032528664.1

3. L-Cysteine:2-oxoglutarate aminotransferase, EC 2.6.1.1, 2.6.1.3
   2-Oxoglutarate + L-Cysteine ⇌ Mercaptopyruvate + L-Glutamate  (cytosol)
   Genes: GKD17_RS16905 or GKD17_RS04020

4. O-Succinyl-L-homoserine succinate-lyase (adding cysteine), EC 2.5.1.48, 4.2.99.9
   L-Cysteine + O-Succinyl-L-homoserine ⇌ (2R)-2-azaniumyl-4-{[(2R)-2-azaniumyl-2-carboxylatoethyl]sulfanyl}butanoate + Succinate + H+  (cytosol)
   Genes: WP_007841162.1 or GKD17_RS08015

5. L-cystathionine L-homocysteine-lyase (deaminating; pyruvate-forming), EC 4.4.1.8
   H2O + (2R)-2-azaniumyl-4-{[(2R)-2-azaniumyl-2-carboxylatoethyl]sulfanyl}butanoate → NH3 + Pyruvate + Homocysteine  (cytosol)

6. 5-Methyltetrahydrofolate:L-homocysteine S-methyltransferase, EC 2.1.1.13
   Homocysteine + 5-Methyltetrahydrofolate ⇌ L-Methionine + Tetrahydrofolate  (cytosol)
   Genes: GKD17_RS08885 or GKD17_RS04585 or WP_007845219.1

7. ATP:L-methionine S-adenosyltransferase, EC 2.5.1.6
   L-Methionine + H2O + ATP → Phosphate + PPi + S-Adenosyl-L-methionine + H+  (cytosol)
   Genes: metK

8. L-methionine:oxidized-thioredoxin S-oxidoreductase, EC 1.8.4.13, 1.8.4.14
   H2O + L-Methionine + trdox ⇌ L-Methionine S-oxide + trdrd  (cytosol)
   Genes: GKD17_RS13195 or msrA

9. O-acetyl-L-homoserine acetate-lyase (L-homocysteine forming)
   O-Acetyl-L-homoserine + H2S2O3 + trdrd → Acetate + H+ + Sulfite + Homocysteine + trdox  (cytosol)
   Genes: WP_007841162.1 or GKD17_RS08015

10. Methylthioadenosine methylthioribohydrolase, EC 3.2.2.16, 3.2.2.9
   5-Methylthioadenosine + H2O ⇌ Adenine + 5-Methylthio-D-ribose  (cytosol)
   Genes: WP_007841328.1 and WP_007841328.1

11. S-Adenosyl-L-homocysteine homocysteinylribohydrolase, EC 3.2.2.9
   H2O + S-Adenosyl-homocysteine ⇌ Adenine + S-Ribosylhomocysteine  (cytosol)
   Genes: WP_007841328.1

12. O-acetyl-L-homoserine:hydrogen sulfide S-(3-amino-3-carboxypropyl)transferase, EC 2.5.1.49, 4.2.99.10
   H2S + O-Acetyl-L-homoserine → Acetate + Homocysteine  (cytosol)
   Genes: WP_007841162.1 or GKD17_RS08015

13. Succinyl-CoA:L-homoserine O-succinyltransferase, EC 2.3.1.46
   Succinyl-CoA + L-Homoserine → CoA + O-Succinyl-L-homoserine  (cytosol)
   Genes: metA

14. O4-succinyl-L-homoserine:hydrogen sulfide S-(3-amino-3-carboxypropyl)transferase, EC 2.5.1.-, 2.5.1.48
   O-Succinyl-L-homoserine + H2S → Succinate + Homocysteine  (cytosol)
   Genes: WP_007841162.1 or GKD17_RS08015

15. S-Adenosyl-L-homocysteine hydrolase, EC 3.3.1.1
   H2O + S-Adenosyl-homocysteine → Homocysteine + Adenosine  (cytosol)